Pathway: Pentose phosphate pathway - Nitratidesulfovibrio vulgaris Hildenborough
KEGG pathway dvu00030
Organism: Nitratidesulfovibrio vulgaris Hildenborough (Prokaryotes > Bacteria > Thermodesulfobacteriota > Nitratidesulfovibrio)
The steps and any description are KEGG's general ones. This genome's genes are matched to them by orthology.
Class: Metabolism > Carbohydrate metabolism

Pentose phosphate pathway, non-oxidative phase, fructose-6P => ribose-5P (module M00007, complete in this genome)
Step 1: D-Fructose 6-phosphate + D-Glyceraldehyde 3-phosphate <=> D-Erythrose 4-phosphate + D-Xylulose 5-phosphate (R01067, EC 2.2.1.1). Catalysed by transketolase: tkt (DVU_2530).
Step 2: D-Erythrose 4-phosphate + D-Fructose 6-phosphate <=> Sedoheptulose 7-phosphate + D-Glyceraldehyde 3-phosphate. Sedoheptulose 7-phosphate + D-Glyceraldehyde 3-phosphate <=> D-Erythrose 4-phosphate + D-Fructose 6-phosphate (R08575, EC 2.2.1.2). Catalysed by transaldolase: DVU_1658.
Step 3: Sedoheptulose 7-phosphate + D-Glyceraldehyde 3-phosphate <=> D-Ribose 5-phosphate + D-Xylulose 5-phosphate (R01641, EC 2.2.1.1). Catalysed by transketolase: tkt.
Step 4: D-Xylulose 5-phosphate <=> D-Ribulose 5-phosphate. D-Ribulose 5-phosphate <=> D-Xylulose 5-phosphate (R01529, EC 5.1.3.1). Catalysed by ribulose-phosphate 3-epimerase: rpe (DVU_2531).
Step 5: D-Ribulose 5-phosphate <=> D-Ribose 5-phosphate. D-Ribose 5-phosphate <=> D-Ribulose 5-phosphate (R01056, EC 5.3.1.6). Catalysed by ribose 5-phosphate isomerase B: DVU_1580.

Pentose phosphate pathway (Pentose phosphate cycle) (module M00004, partly present)
Step 1: beta-D-Glucose 6-phosphate => D-Glucono-1,5-lactone 6-phosphate. Reaction R02736 or R10907. No gene is listed for this step.
Step 2: D-Glucono-1,5-lactone 6-phosphate => 6-Phospho-D-gluconate. D-Glucono-1,5-lactone 6-phosphate + H2O <=> 6-Phospho-D-gluconate (R02035, EC 3.1.1.31). Catalysed by 6-phosphogluconolactonase: pgl (DVU_2313).
Step 3: 6-Phospho-D-gluconate => D-Ribulose 5-phosphate. Reaction R01528 or R10221. No gene is listed for this step.
Step 4: D-Ribulose 5-phosphate <=> D-Xylulose 5-phosphate. Reaction R01529 (rpe), as in step 4 of module M00007.
Step 5: From the product of step 3: D-Ribulose 5-phosphate <=> D-Ribose 5-phosphate. Reaction R01056 (DVU_1580), as in step 5 of module M00007.
Step 6: D-Ribose 5-phosphate + D-Xylulose 5-phosphate <=> Sedoheptulose 7-phosphate + D-Glyceraldehyde 3-phosphate. Reaction R01641 (tkt), as in step 3 of module M00007.
Step 7: Sedoheptulose 7-phosphate + D-Glyceraldehyde 3-phosphate <=> D-Erythrose 4-phosphate + D-Fructose 6-phosphate. Reaction R08575 (DVU_1658), as in step 2 of module M00007.
Step 8: D-Erythrose 4-phosphate + D-Xylulose 5-phosphate <=> D-Fructose 6-phosphate + D-Glyceraldehyde 3-phosphate. Reaction R01067 (tkt), as in step 1 of module M00007.
Step 9: D-Fructose 6-phosphate <=> alpha-D-Glucose 6-phosphate. alpha-D-Glucose 6-phosphate <=> D-Fructose 6-phosphate (R13199, EC 5.3.1.9). Catalysed by glucose-6-phosphate isomerase: pgi (DVU_3222).
Step 10: alpha-D-Glucose 6-phosphate <=> beta-D-Glucose 6-phosphate (R02739, EC 5.3.1.9). Catalysed by glucose-6-phosphate isomerase: pgi.

Formaldehyde assimilation, ribulose monophosphate pathway (module M00345, partly present)
Step 1: D-Ribulose 5-phosphate + Formaldehyde <=> D-arabino-Hex-3-ulose 6-phosphate. Reaction R05338. No gene is listed for this step.
Step 2: D-arabino-Hex-3-ulose 6-phosphate <=> D-Fructose 6-phosphate. Reaction R05339. No gene is listed for this step.
Step 3: D-Fructose 6-phosphate => D-Fructose 1,6-bisphosphate. ATP + D-Fructose 6-phosphate <=> ADP + D-Fructose 1,6-bisphosphate (R00756, EC 2.7.1.11). Catalysed by 6-phosphofructokinase 1: pfkA (DVU_2061).
Step 4: D-Fructose 1,6-bisphosphate <=> D-Glyceraldehyde 3-phosphate. D-Fructose 1,6-bisphosphate <=> Glycerone phosphate + D-Glyceraldehyde 3-phosphate (R01068, EC 4.1.2.13). Catalysed by fructose-bisphosphate aldolase, class II: fba (DVU_2143); fructose-bisphosphate aldolase / 2-amino-3,7-dideoxy-D-threo-hept-6-ulosonate synthase: DVU_0460.

Further reactions
* D-Ribose 5-phosphate <=> 5-Phospho-alpha-D-ribose 1-diphosphate. ATP + D-Ribose 5-phosphate <=> AMP + 5-Phospho-alpha-D-ribose 1-diphosphate (R01049, EC 2.7.6.1). Catalysed by ribose-phosphate pyrophosphokinase: prsA (DVU_1575).
* D-Glyceraldehyde => D-Glycerate. D-Glyceraldehyde + H2O + Oxidized ferredoxin <=> D-Glycerate + H+ + Reduced ferredoxin (R08571, EC 1.2.7.5). Catalysed by aldehyde:ferredoxin oxidoreductase: DVU_0687, aor (DVU_1179).
* D-Fructose 1,6-bisphosphate => D-Fructose 6-phosphate. D-Fructose 1,6-bisphosphate + H2O <=> D-Fructose 6-phosphate + Orthophosphate (R00762, EC 3.1.3.11). Catalysed by fructose-1,6-bisphosphatase II: glpX (DVU_1539); fructose-1,6-bisphosphatase I: fbp (DVU_1841).
* alpha-D-Glucose 6-phosphate <=> beta-D-Fructose 6-phosphate (R02740, EC 5.3.1.9). Catalysed by glucose-6-phosphate isomerase: pgi.
* D-Glycerate => 2-Phospho-D-glycerate. D-Glycerate + ATP <=> 2-Phospho-D-glycerate + ADP (R08572, EC 2.7.1.165). Catalysed by glycerate 2-kinase: DVU_0765.
* alpha-D-Ribose 1-phosphate <=> D-Ribose 5-phosphate (R01057, EC 5.4.2.2). Catalysed by phosphoglucomutase: pgm (DVU_1428); phosphomannomutase / phosphoglucomutase: DVU_0685.

Modules complete in this genome
* PRPP biosynthesis, ribose-5P => PRPP (M00005)
* Pentose phosphate pathway, non-oxidative phase, fructose-6P => ribose-5P (M00007)
